# De Novo Triacylglycerol Biosynthesis TG(16:0/20:5(5Z,8Z,11Z,14Z,17Z)/22:6(4Z,7Z,10Z,13Z,16Z,19Z)) (SMP0074174, PW075190)

Organism: Bos taurus
Category: Metabolic

## Description
A triglyceride (TG, triacylglycerol, TAG, or triacylglyceride) is an ester derived from glycerol and three fatty acids. Triglycerides are the main constituents of body fat in humans and other animals, as well as vegetable fat. They are also present in the blood to enable the bidirectional transference of adipose fat and blood glucose from the liver, and are a major component of human skin oils (Wikipedia). De novo biosynthesis of triglycerides is also known as the phosphatidic acid pathway, and it is mainly associated with the liver and adipose tissue. All membrane-localized enzymes are coloured dark green in the image. First, dihydroxyacetone phosphate (or glycerone phosphate) from glycolysis is used by the cytosolic enzyme glycerol-3-phosphate dehydrogenase [NAD(+)] to synthesize sn-glycerol 3-phosphate. Second, the mitochondrial outer membrane enzyme glycerol-3-phosphate acyltransferase esterifies an acyl-group to the sn-1 position of sn-glycerol 3-phosphate to form 1-acyl-sn-glycerol 3-phosphate (lysophosphatidic acid or LPA). The next three steps are localized to the endoplasmic reticulum membrane. The enzyme 1-acyl-sn-glycerol-3-phosphate acyltransferase converts LPA into phosphatidic acid (1,2-diacyl-sn-glycerol 3-phosphate) by esterifying an acyl-group to the sn-2 position of the glycerol backbone. Next, magnesium-dependent phosphatidate phosphatase catalyzes the conversion of phosphatidic acid into diacylglycerol. Last, the enzyme diacylglycerol O-acyltransferase synthesizes triacylglycerol from diacylglycerol and a fatty acyl-CoA.

## Steps
1. NADH + Dihydroxyacetone phosphate + Hydrogen Ion => NAD + Glycerol 3-phosphate; catalysed by Glycerol-3-phosphate dehydrogenase [NAD(+)], cytoplasmic (GPD1)
2. Palmityl-CoA + Glycerol 3-phosphate => Coenzyme A + LPA(16:0/0:0); catalysed by Dihydroxyacetone phosphate acyltransferase (GNPAT)
3. Transport: LPA(16:0/0:0) [Mitochondrial Outer Membrane] => LPA(16:0/0:0) [Endoplasmic Reticulum Membrane]
4. Eicosapentaenoyl-CoA + LPA(16:0/0:0) => Coenzyme A + PA(16:0/20:5(5Z,8Z,11Z,14Z,17Z)); catalysed by 1-acyl-sn-glycerol-3-phosphate acyltransferase alpha (AGPAT1)
5. Water + PA(16:0/20:5(5Z,8Z,11Z,14Z,17Z)) => DG(16:0/20:5(5Z,8Z,11Z,14Z,17Z)/0:0) + Phosphate; catalysed by Lipin 1 (LPIN1)
6. Docosahexaenoyl-CoA + DG(16:0/20:5(5Z,8Z,11Z,14Z,17Z)/0:0) => TG(16:0/20:5(5Z,8Z,11Z,14Z,17Z)/22:6(4Z,7Z,10Z,13Z,16Z,19Z)) + Coenzyme A; catalysed by Diacylglycerol O-acyltransferase 1 (DGAT1)

## Linked pathways
Glycolysis via Dihydroxyacetone phosphate

## Proteins
Glycerol-3-phosphate dehydrogenase [NAD(+)], cytoplasmic (GPD1, Q5EA88); Dihydroxyacetone phosphate acyltransferase (GNPAT, A4IF87); Lipin 1 (LPIN1, E1BPE8); Diacylglycerol O-acyltransferase 1 (DGAT1, Q8MK44); 1-acyl-sn-glycerol-3-phosphate acyltransferase alpha (AGPAT1, Q95JH2)

## Metabolites
Coenzyme A; DG(16:0/20:5(5Z,8Z,11Z,14Z,17Z)/0:0); Dihydroxyacetone phosphate; Docosahexaenoyl-CoA; Eicosapentaenoyl-CoA; Glycerol 3-phosphate; Hydrogen Ion; LPA(16:0/0:0); NAD; NADH; PA(16:0/20:5(5Z,8Z,11Z,14Z,17Z)); Palmityl-CoA; Phosphate; TG(16:0/20:5(5Z,8Z,11Z,14Z,17Z)/22:6(4Z,7Z,10Z,13Z,16Z,19Z)); Water